Model Exported from COBRA Toolbox (emilpaulitz/PCM): MetaCyc:starch biosynthesis
Organism: an organism or community that the file does not name
4 reactions and 13 genes.

- alpha-D-Glucose 6-phosphate ⇌ D-Fructose 6-phosphate in the chloroplast. alpha-D-Glucose 6-phosphate ketol-isomerase (EC 5.3.1.9), encoded by LOC11426025 or lcl_NC_053046.1_prot_XP_003615260.2_2933.
- beta-D-glucose 6-phosphate ⇌ Glucose 1-phosphate in the chloroplast. Phosphoglucomutase (EC 5.4.2.2), encoded by LOC11414670 or lcl_NC_053042.1_prot_XP_003592358.1_5220 or lcl_NC_053049.1_prot_XP_024628541.1_5145 or lcl_NC_053049.1_prot_XP_039684761.1_5146. KEGG R08639.
- 2 H+, proton + Glucose 1-phosphate ⇌ D-Glucose 6-phosphate in the chloroplast. alpha-D-glucose 1,6-phosphomutase (EC 5.4.2.2), encoded by LOC11414670 or lcl_NC_053042.1_prot_XP_003592358.1_5220.
- Adenosine 5-triphosphate + H+, proton + Glucose 1-phosphate → Diphosphate, Pyrophosphate + ADP-Glucose in the chloroplast. G1P adenylyltransferase (EC 2.7.7.27), encoded by (At1g05610 and lcl_NC_053044.1_prot_XP_013462140.1_5641) or (At1g05610 and At2g21590) or (At1g05610 and At4g39210) or (At1g05610 and At5g19220) or (lcl_NC_053044.1_prot_XP_013462140.1_5641 and (lcl_NC_053044.1_prot_XP_003601480.1_3515 or lcl_NC_053046.1_prot_XP_003617925.1_4604)) or (At2g21590 and (lcl_NC_053044.1_prot_XP_003601480.1_3515 or lcl_NC_053046.1_prot_XP_003617925.1_4604)) or (At4g39210 and (lcl_NC_053044.1_prot_XP_003601480.1_3515 or lcl_NC_053046.1_prot_XP_003617925.1_4604)) or (At5g19220 and (lcl_NC_053044.1_prot_XP_003601480.1_3515 or lcl_NC_053046.1_prot_XP_003617925.1_4604)). KEGG R00948.

Genes: LOC11426025, lcl_NC_053046.1_prot_XP_003615260.2_2933, LOC11414670, lcl_NC_053042.1_prot_XP_003592358.1_5220, lcl_NC_053049.1_prot_XP_024628541.1_5145, lcl_NC_053049.1_prot_XP_039684761.1_5146, At1g05610, lcl_NC_053044.1_prot_XP_013462140.1_5641, At2g21590, At4g39210, At5g19220, lcl_NC_053044.1_prot_XP_003601480.1_3515, lcl_NC_053046.1_prot_XP_003617925.1_4604